One subsystem of Path2Models BMID000000140305, a genome-scale metabolic model of Prochlorococcus marinus (strain MIT 9312): 3 reactions and 3 genes.
The model assigns no subsystems; reactions are grouped by the KEGG pathway of their KEGG reaction, so a group may be only a fragment of its pathway. Arrows are two-way because the pipeline did not curate directions.

1. D-Ribulose-5-phosphate 3-epimerase, EC 5.1.3.1
   D-xylulose 5-phosphate(2-) <=> D-ribulose 5-phosphate(2-)  (intracellular)
   Genes: PMT9312_0774
   KEGG R01529

2. UDP-glucose:NAD+ 6-oxidoreductase, EC 1.1.1.22
   H2O + UDP-D-glucose(2-) + 2 NAD(+) <=> 3 H(+) + 2 NADH(2-) + UDP-alpha-D-glucuronate(3-)  (intracellular)
   Genes: PMT9312_1312
   KEGG R00286

3. 2,5-dioxopentanoate:NADP+ 5-oxidoreductase, EC 1.2.1.-, 1.2.1.26, 1.2.1.3
   H2O + NADP(+) + 2,5-dioxopentanoate <=> 2 H(+) + 2-oxoglutarate + NADPH  (intracellular)
   Genes: PMT9312_0337
   KEGG R00264

Subsystem: Pentose and glucuronate interconversions